Published model iJN746: IMP Biosynthesis
Organism: Pseudomonas putida KT2440
1 reaction and 2 genes.
The model file names no subsystems; reactions are grouped by the subsystem or pathway that their identifiers have in BiGG, VMH, KEGG or MetaCyc, so a group may be only a fragment of its pathway.

- 5-amino-1-(5-phospho-D-ribosyl)imidazole + CO2 <-> 5-amino-1-(5-phospho-D-ribosyl)imidazole-4-carboxylate + H+ in the cytosol. phosphoribosylaminoimidazole carboxylase (EC 4.1.1.21), encoded by PP_5335 and PP_5336.

Genes: PP_5335, PP_5336